Path2Models BMID000000141182: Galactose metabolism
Organism: Sphaerochaeta pleomorpha (strain ATCC BAA-1885 / DSM 22778 / Grapes)
20 reactions and 17 genes.
The model assigns no subsystems; reactions are grouped by the KEGG pathway of their KEGG reaction, so a group may be only a fragment of its pathway. Arrows are two-way because the pipeline did not curate directions.

- alpha-D-glucose 6-phosphate(2-) <=> alpha-D-glucose 1-phosphate(2-) in the intracellular. alpha-D-Glucose 1-phosphate 1,6-phosphomutase (EC 5.4.2.10, 5.4.2.2, 5.4.2.5, 5.4.2.6, 5.4.2.8), encoded by SpiGrapes_2961.
- alpha-D-galactose 1-phosphate(2-) + UDP-D-glucose(2-) <=> alpha-D-glucose 1-phosphate(2-) + UDP-alpha-D-galactose in the intracellular. UDP-glucose:alpha-D-galactose-1-phosphate uridylyltransferase (EC 2.7.7.12), encoded by SpiGrapes_0041.
- UDP-D-glucose(2-) <=> UDP-alpha-D-galactose in the intracellular. UDP-glucose 4-epimerase (EC 5.1.3.2), encoded by SpiGrapes_3036.
- H(+) + diphosphate(3-) + UDP-alpha-D-galactose <=> H(+) + UTP (3-) + alpha-D-galactose 1-phosphate(2-) in the intracellular. UTP:alpha-D-galactose-1-phosphate uridylyltransferase (EC 2.7.7.10), encoded by SpiGrapes_0041.
- H(+) + alpha-D-galactose 1-phosphate(2-) + ADP <=> ATP + D-galactopyranose in the intracellular. ATP:D-galactose 1-phosphotransferase (EC 2.7.1.6), encoded by SpiGrapes_0040 or SpiGrapes_2192.
- raffinose + D-galactopyranose <=> stachyose + H2O in the intracellular. R03634 (EC 3.2.1.22), encoded by SpiGrapes_0563 or SpiGrapes_1385.
- melibiose + D-galactopyranose <=> manninotriose + H2O in the intracellular. R05549 (EC 3.2.1.22), encoded by SpiGrapes_0563 or SpiGrapes_1385.
- H2O + raffinose <=> sucrose + D-galactopyranose in the intracellular. Raffinose galactohydrolase (EC 3.2.1.22), encoded by SpiGrapes_0563 or SpiGrapes_1385.
- H2O + 3-beta-D-galactosyl-sn-glycerol <=> alditol + D-galactopyranose in the intracellular. Galactosylglycerol galactohydrolase (EC 3.2.1.22), encoded by SpiGrapes_0563 or SpiGrapes_1385.
- H2O + Epimelibiose <=> D-mannopyranose + D-galactopyranose in the intracellular. Epimelibiose galactohydrolase (EC 3.2.1.22), encoded by SpiGrapes_0563 or SpiGrapes_1385.
- H2O + 1-O-β-D-glucopyranosyl-D-mannitol <=> D-glucitol + D-galactopyranose in the intracellular. Melibiitol galactohydrolase (EC 3.2.1.22), encoded by SpiGrapes_0563 or SpiGrapes_1385.
- H2O + alpha-D-galactosyl-(1->3)-1D-myo-inositol <=> myo-inositol + D-galactopyranose in the intracellular. 3-O-alpha-D-Galactosyl-1D-myo-inositol galactohydrolase (EC 3.2.1.22), encoded by SpiGrapes_0563 or SpiGrapes_1385.
- melibiose + H2O <=> D-glucopyranose + D-galactopyranose in the intracellular. melibiose galactohydrolase (EC 3.2.1.20, 3.2.1.22), encoded by SpiGrapes_0563 or SpiGrapes_1385.
- sucrose + H2O <=> beta-D-fructofuranose + D-glucopyranose in the intracellular. sucrose glucohydrolase (EC 3.2.1.10, 3.2.1.20, 3.2.1.26, 3.2.1.48), encoded by SpiGrapes_0318 or SpiGrapes_0699 or SpiGrapes_1546 or SpiGrapes_2537.
- 2 H(+) + D-tagatose 1,6-bisphosphate + UDP <=> UTP (3-) + D-tagatofuranose 6-phosphate(2-) in the intracellular. UTP:D-Tagatose 6-phosphate 1-phosphotransferase (EC 2.7.1.11), encoded by SpiGrapes_2073.
- H(+) + D-tagatose 1,6-bisphosphate + ADP <=> ATP + D-tagatofuranose 6-phosphate(2-) in the intracellular. ATP:D-tagatose-6-phosphate 1-phosphotransferase (EC 2.7.1.11, 2.7.1.144, 2.7.1.145, 2.7.1.56), encoded by SpiGrapes_2073.
- 2 H(+) + D-tagatose 1,6-bisphosphate + CDP <=> CTP(3-) + D-tagatofuranose 6-phosphate(2-) in the intracellular. CTP:D-Tagatose 6-phosphate 1-phosphotransferase (EC 2.7.1.11), encoded by SpiGrapes_2073.
- 2 H(+) + D-tagatose 1,6-bisphosphate + IDP <=> ITP(3-) + D-tagatofuranose 6-phosphate(2-) in the intracellular. ITP:D-Tagatose 6-phosphate 1-phosphotransferase (EC 2.7.1.11), encoded by SpiGrapes_2073.
- H(+) + alpha-D-glucose 6-phosphate(2-) + ADP <=> ATP + alpha-D-glucose in the intracellular. ATP:alpha-D-glucose 6-phosphotransferase (EC 2.7.1.1, 2.7.1.2), encoded by SpiGrapes_1280 or SpiGrapes_1596 or SpiGrapes_1751 or SpiGrapes_2412 or SpiGrapes_2750.
- H2O + alpha-D-glucose 6-phosphate(2-) <=> phosphate + alpha-D-glucose in the intracellular. alpha-D-Glucose 6-phosphate phosphohydrolase (EC 3.1.3.9), encoded by SpiGrapes_1280 or SpiGrapes_1596 or SpiGrapes_1751 or SpiGrapes_2412 or SpiGrapes_2750.

Genes: SpiGrapes_2961, SpiGrapes_1280, SpiGrapes_1596, SpiGrapes_1751, SpiGrapes_2412, SpiGrapes_2750, SpiGrapes_0563, SpiGrapes_1385, SpiGrapes_2073, SpiGrapes_0318, SpiGrapes_0699, SpiGrapes_1546, SpiGrapes_2537, SpiGrapes_3036, SpiGrapes_0041, SpiGrapes_0040, SpiGrapes_2192